Purine catabolism in Burkholderia cenocepacia PC184
Subsystem of AGORA2 Burkholderia cenocepacia PC184, a genome-scale metabolic model of Burkholderia cenocepacia PC184, version 2.01. It holds 20 reactions and 41 genes.

1. 5aizc decarboxylase (5AIZCDC), EC 4.1.1.21
   5-amino-1-(5-phospho-D-ribosyl)imidazole-4-carboxylate + H+ -> 5-amino-1-(5-phospho-D-ribosyl)imidazole + CO2  (cytosol)
   Genes: (BCPG_RS11450 and BCPG_RS11445) or BCPG_RS11450 or BCPG_RS11445

2. 5-Hydroxyisourate amidohydrolase (5HISAH)
   5-Hydroxyisourate + H2O <-> 5-Hydroxy-2-oxo-4-ureido-2,5-dihydro-1H-imidazole-5-carboxylate + H+  (cytosol)
   Genes: BCPG_RS04820 or WP_006476734.1 or WP_006480469.1 or BCPG_RS25445

3. Adenosine Deaminase (ADA), EC 3.5.4.4
   Adenosine + H2O + H+ -> Inosine + Ammonium  (cytosol)
   Genes: WP_006476603.1 or WP_006480529.1 or WP_034174990.1 or BCPG_RS04085 or BCPG_RS25780

4. Purine-Nucleoside Phosphorylase (Inosine) (PUNP5), EC 2.4.2.1, 2.4.2.15
   Inosine + phosphate <-> Hypoxanthine + alpha-D-Ribose 1-phosphate  (cytosol)
   Genes: (BCPG_RS25245 or BCPG_RS26655 or BCPG_RS28275 or BCPG_RS16935 or BCPG_RS30570 or BCPG_RS08695) or (WP_034175617.1 or WP_006480691.1 or WP_006478947.1) or WP_006478044.1

5. Purine-Nucleoside Phosphorylase (Deoxyinosine) (PUNP6), EC 2.4.2.1, 2.4.2.4
   Deoxyinosine + phosphate <-> 2-Deoxy-D-ribose 1-phosphate + Hypoxanthine  (cytosol)
   Genes: (BCPG_RS08695 or BCPG_RS25245 or BCPG_RS26655 or BCPG_RS16935 or BCPG_RS28275 or BCPG_RS30570) or (WP_006480691.1 or WP_034175617.1 or WP_006478947.1)

6. Purine-Nucleoside Phosphorylase (Deoxyadenosine) (PUNP2), EC 2.4.2.1
   2-deoxyadenosine + phosphate <-> 2-Deoxy-D-ribose 1-phosphate + Adenine  (cytosol)
   Genes: (BCPG_RS30570 or BCPG_RS16935 or BCPG_RS28275 or BCPG_RS26655 or BCPG_RS25245 or BCPG_RS08695) or (WP_006480691.1 or WP_034175617.1 or WP_006478947.1)

7. Purine-Nucleoside Phosphorylase (Deoxyguanosine) (PUNP4), EC 2.4.2.1, 2.4.2.4
   Deoxyguanosine + phosphate <-> 2-Deoxy-D-ribose 1-phosphate + Guanine  (cytosol)
   Genes: (BCPG_RS26655 or BCPG_RS25245 or BCPG_RS30570 or BCPG_RS16935 or BCPG_RS28275 or BCPG_RS08695) or (WP_034175617.1 or WP_006480691.1 or WP_006478947.1)

8. Guanine Deaminase (GUAD), EC 3.5.4.3
   Guanine + H2O + H+ -> Ammonium + Xanthine  (cytosol)
   Genes: (WP_006476604.1 or BCPG_RS04090 or BCPG_RS14815) or (WP_034174990.1 or BCPG_RS04085 or BCPG_RS25780 or WP_006476603.1 or WP_006480529.1)

9. Xanthine hydrolysis (XNTHNH)
   H2O + Xanthine <-> 5-Ureido-4-imidazole carboxylate + H+  (cytosol)
   Genes: WP_012327712.1

10. Xanthine phosphoribosyltransferase, reversible (XPPTr), EC 2.4.2.22, 2.4.2.8
   Diphosphate + Xanthosine 5-phosphate <-> 5-Phospho-alpha-D-ribose 1-diphosphate + Xanthine  (cytosol)
   Genes: BCPG_RS06145 or WP_006476990.1

11. Xanthine:NAD+ Oxidoreductase (r0502), EC 1.17.1.4
   H2O + NAD+ + Xanthine -> H+ + NADH + Urate  (cytosol)
   Genes: BCPG_RS09715 or (BCPG_RS04995 and BCPG_RS04995 and BCPG_RS04990)

12. Purine-Nucleoside Phosphorylase (Guanosine) (PUNP3), EC 2.4.2.1, 2.4.2.15
   Guanosine + phosphate <-> Guanine + alpha-D-Ribose 1-phosphate  (cytosol)
   Genes: (BCPG_RS08695 or BCPG_RS30570 or BCPG_RS28275 or BCPG_RS16935 or BCPG_RS26655 or BCPG_RS25245) or (WP_006480691.1 or WP_034175617.1 or WP_006478947.1) or WP_006478044.1

13. Purine nucleoside:orthophosphate ribosyltransferase (PNSDOPRT)
   Nebularine + phosphate <-> Purine + alpha-D-Ribose 1-phosphate  (cytosol)
   Genes: WP_034175617.1 or WP_006480691.1 or WP_006478947.1

14. adenosine hydrolase (ADNUC), EC 3.2.2.8
   Adenosine + H2O -> Adenine + D-ribose  (cytosol)
   Genes: (BCPG_RS25765 or WP_006480526.1) or (WP_012327710.1 or BCPG_RS08265)

15. allantoinase (ALLTN), EC 3.5.2.5
   Allantoin + H2O -> allantoate + H+  (cytosol)
   Genes: WP_006478542.1

16. Allantoate amidinohydrolase (ALLTAH), EC 3.5.3.4
   allantoate + H2O <-> (-)-Ureidoglycolate + Urea  (cytosol)
   Genes: BCPG_RS05875 or BCPG_RS14790 or WP_006476931.1 or WP_006478544.1

17. ureidoglycolate dehydrogenase (URDGLYCD), EC 1.1.1.154
   NAD+ + (-)-Ureidoglycolate -> H+ + NADH + Oxalureate  (cytosol)
   Genes: BCPG_RS16080 or BCPG_RS16080

18. (S)-urdglyc[c]:nad[c]P+ oxidoreductase (URDGLYCR), EC 1.1.1.154
   NADP+ + (-)-Ureidoglycolate <-> H+ + NADPH + Oxalureate  (cytosol)
   Genes: BCPG_RS16080 or BCPG_RS16080

19. (S)(+)-Allantoin racemase (ALLTNR)
   Allantoin <-> (R)-Allantoin  (cytosol)
   Genes: BCPG_RS14775

20. N-Formiminoglycine hydroxylase (FGLYH)
   N-Formimidoylglycine <-> 4-Imidazolone + H2O + H+  (cytosol)
   Genes: WP_012327712.1

Genes: BCPG_RS11450, BCPG_RS11445, BCPG_RS04820, WP_006476734.1, WP_006480469.1, BCPG_RS25445, WP_006476603.1, WP_006480529.1, WP_034174990.1, BCPG_RS04085, BCPG_RS25780, BCPG_RS25765, WP_006480526.1, WP_012327710.1, BCPG_RS08265, BCPG_RS05875, BCPG_RS14790, WP_006476931.1, WP_006478544.1, WP_006478542.1, BCPG_RS14775, WP_012327712.1, WP_006476604.1, BCPG_RS04090, BCPG_RS14815, WP_034175617.1, WP_006480691.1, WP_006478947.1, BCPG_RS30570, BCPG_RS16935, BCPG_RS28275, BCPG_RS26655, BCPG_RS25245, BCPG_RS08695, WP_006478044.1, BCPG_RS16080, BCPG_RS06145, WP_006476990.1, BCPG_RS09715, BCPG_RS04995, BCPG_RS04990